Methane metabolism in Neisseria cinerea
Subsystem of 483.11 (emmamglass/ProbioticsAndWomensHealth), a genome-scale metabolic model of Neisseria cinerea. It holds 8 reactions and 10 genes.
The model file names no subsystems; reactions are grouped by the subsystem or pathway that their identifiers have in BiGG, VMH, KEGG or MetaCyc, so a group may be only a fragment of its pathway.
Identifiers like mmet:MCMEM_1320 are KEGG genes, often of other species, which seem to stand in for this genome's matching genes.

- Formylmethanofuran + H2O <=> Methanofuran + Formate in the cytosol. rxn07849 (EC 1.2.99.5), encoded by mmet:MCMEM_1320 or has:Halsa_2209 or mhu:Mhun_0250.
- H2O + S-Formylglutathione <=> GSH + Formate + H+ in the cytosol. S-FORMYLGLUTATHIONE-HYDROLASE-RXN (EC 3.1.2.12), encoded by ncz:NCTC10294_00818.
- GSH + Formaldehyde <=> S-(Hydroxymethyl)glutathione in the cytosol. S-(Hydroxymethyl)Glutathione Synthase (EC 4.4.1.22), encoded by sfh:SFHH103_05888.
- S-(Hydroxymethyl)glutathione + NAD <=> S-Formylglutathione + NADH + H+ in the cytosol. RXN-2962 (EC 1.-.-.-, 1.1.1.284), encoded by ncz:NCTC10294_00817.
- NADP + Formate => NADPH + CO2 in the cytosol. Formate dehydrogenase (NADP+) (EC 1.17.1.10, 1.2.1.43), encoded by gme:Gmet_3022.
- H4MPT + L-Serine <=> 5,10-Methylenetetrahydromethanopterin + H2O + Glycine in the cytosol. 5,10-methylenetetrahydromethanopterin:glycine hydroxymethyltransferase (EC 2.1.2.-, 2.1.2.1), encoded by ncz:NCTC10294_00786.
- Glycerone-phosphate + Glyceraldehyde3-phosphate <=> D-fructose-1,6-bisphosphate in the cytosol. Fructose-Bisphosphate Aldolase, Putative (EC 4.1.2.13), encoded by ncz:NCTC10294_00011.
- H2O + D-fructose-1,6-bisphosphate <=> Phosphate + D-fructose-6-phosphate in the cytosol. Fructose-1,6-Bisphosphatase, Putative / D-Fructose-1,6-Bisphosphate 1-Phosphohydrolase, Putative / Fbpase, Putative (EC 3.1.3.11), encoded by ncz:NCTC10294_00784.